One subsystem of AGORA2 Blautia nov ERR2221270, a genome-scale metabolic model of Blautia nov ERR2221270, version 2.01: 10 reactions and 7 genes.

1. Oxaloacetate synthase, reversible, EC 2.3.3.1, 2.3.3.3, 4.1.3.7
   Citrate + Coenzyme A + proton ⇌ Acetyl-CoA + Water + Oxaloacetate  (cytosol)
   Genes: ERR2221270.contigs.RAST.CDS.2864 or ERR2221270.contigs.RAST.CDS.1674
   MetaNetX MNXR1298

2. Malate Dehydrogenase, EC 1.1.1.299, 1.1.1.37
   L-malate + Nicotinamide adenine dinucleotide ⇌ proton + Nicotinamide adenine dinucleotide - reduced + Oxaloacetate  (cytosol)
   Rhea 21435; KEGG R00342; MetaNetX MNXR101439

3. phosphoenolpyruvate carboxykinase, EC 4.1.1.49
   ATP + Oxaloacetate ⇌ ADP + Carbon dioxide + Phosphoenolpyruvate  (cytosol)
   Genes: ERR2221270.contigs.RAST.CDS.1329
   MetaNetX MNXR4383

4. succinate dehyrdogenase, EC 1.3.99.1
   Flavin adenine dinucleotide reduced + Ubiquinone-8 ⇌ Flavin adenine dinucleotide oxidized + Ubiquinol-8  (cytosol)
   Genes: ERR2221270.contigs.RAST.CDS.8 and ERR2221270.contigs.RAST.CDS.7
   MetaNetX MNXR84240

5. fumarate reductase, EC 1.3.99.1
   Fumarate + Menaquinol 8 → Menaquinone 8 + Succinate  (cytosol)
   Genes: ERR2221270.contigs.RAST.CDS.8 or (ERR2221270.contigs.RAST.CDS.8 and ERR2221270.contigs.RAST.CDS.7)
   MetaNetX MNXR26704

6. succinate dehydrogenase, EC 1.3.5.2
   Flavin adenine dinucleotide oxidized + Succinate ⇌ Flavin adenine dinucleotide reduced + Fumarate  (cytosol)
   Genes: unknown gene and ERR2221270.contigs.RAST.CDS.8 and ERR2221270.contigs.RAST.CDS.7
   MetaNetX MNXR82874

7. fumarate reductase, EC 1.3.99.1
   2-Demethylmenaquinol 8 + Fumarate → 2-Demethylmenaquinone 8 + Succinate  (cytosol)
   Genes: ERR2221270.contigs.RAST.CDS.8 or (ERR2221270.contigs.RAST.CDS.7 and ERR2221270.contigs.RAST.CDS.8)
   MetaNetX MNXR69006

8. succinate dehydrogenase (irreversible), EC 1.3.5.2
   Ubiquinone-8 + Succinate → Fumarate + Ubiquinol-8  (cytosol)
   Genes: ERR2221270.contigs.RAST.CDS.8 or (ERR2221270.contigs.RAST.CDS.8 and ERR2221270.contigs.RAST.CDS.7)
   MetaNetX MNXR69008

9. fumarate reductase, EC 1.3.99.1
   Fumarate + Ubiquinol-8 → Ubiquinone-8 + Succinate  (cytosol)

10. Fumarase, EC 4.2.1.2
   Fumarate + Water ⇌ L-malate  (cytosol)
   Genes: ERR2221270.contigs.RAST.CDS.1987 or ERR2221270.contigs.RAST.CDS.1988
   Rhea 12463; KEGG R01082; MetaNetX MNXR99705

Genes: ERR2221270.contigs.RAST.CDS.8, ERR2221270.contigs.RAST.CDS.7, ERR2221270.contigs.RAST.CDS.1987, ERR2221270.contigs.RAST.CDS.1988, ERR2221270.contigs.RAST.CDS.2864, ERR2221270.contigs.RAST.CDS.1674, ERR2221270.contigs.RAST.CDS.1329

Subsystem: Citric acid cycle